MetaCyc:L-tyrosine degradation I in an organism or community that the file does not name
Subsystem of Model Exported from COBRA Toolbox (emilpaulitz/PCM), a genome-scale metabolic model of an organism or community that the file does not name. It holds 3 reactions and 14 genes.

1. L-tyrosine:2-oxoglutarate aminotransferase (R00734), EC 2.6.1.1, 2.6.1.9
   alpha-Ketoglutarate, 2-Oxoglutarate + H+, proton + L-Tyrosine <=> Glutamate + 3-(4-Hydroxyphenyl)pyruvate  (chloroplast)
   Genes: LOC4324941 or LOC4331017 or LOC4341252 or lcl_NC_029257.1_prot_XP_015627319.1_4429

2. 4-hydroxyphenylpyruvate:oxygen oxidoreductase (hydroxylating,decarboxylating); 1.13.11.27 (R02521)
   O2, oxygen + 3-(4-Hydroxyphenyl)pyruvate => CO2, carbon dioxide + Homogentisate  (chloroplast)
   Genes: AT1G06570

3. 4-fumarylacetoacetate fumarylhydrolase (R01364), EC 3.7.1.2
   2 H+, proton + Fumarate + Acetoacetate => H2O, water + 4-Fumarylacetoacetate  (chloroplast)
   Genes: GRMZM2G177937_T02.CDS or GRMZM2G177937_T01.CDS or GRMZM2G177937_T03.CDS or GRMZM2G088305_T01.CDS or GRMZM2G029566_T02.CDS or GRMZM2G093359_T02.CDS or GRMZM2G029566_T01.CDS or GRMZM2G093359_T01.CDS or GRMZM2G029566_T03.CDS
   Note: Evidence and GPR from Uniprot or BRENDA